# Cardiolipin Biosynthesis CL(15:0/16:0/21:0/22:0) (SMP0279143)

Organism: Mus musculus
Category: Metabolite Pathway / Metabolic

## Summary
Cardiolipin (CL) is an important component of the inner mitochondrial membrane where it constitutes about 20% of the total lipid composition. It is essential for the optimal function of numerous enzymes that are involved in mitochondrial energy metabolism (Wikipedia). Cardiolipin biosynthesis occurs mainly in the mitochondria, but there also exists an alternative synthesis route for CDP-diacylglycerol that takes place in the endoplasmic reticulum. This second route may supplement this pathway. All membrane-localized enzymes are coloured dark green in the image. First, dihydroxyacetone phosphate (or glycerone phosphate) from glycolysis is used by the cytosolic enzyme glycerol-3-phosphate dehydrogenase [NAD(+)] to synthesize sn-glycerol 3-phosphate. Second, the mitochondrial outer membrane enzyme glycerol-3-phosphate acyltransferase esterifies an acyl-group to the sn-1 position of sn-glycerol 3-phosphate to form 1-acyl-sn-glycerol 3-phosphate (lysophosphatidic acid or LPA). Third, the enzyme 1-acyl-sn-glycerol-3-phosphate acyltransferase converts LPA into phosphatidic acid (PA or 1,2-diacyl-sn-glycerol 3-phosphate) by esterifying an acyl-group to the sn-2 position of the glycerol backbone. PA is then transferred to the inner mitochondrial membrane to continue cardiolipin synthesis. Fourth, magnesium-dependent phosphatidate cytidylyltransferase catalyzes the conversion of PA into CDP-diacylglycerol. Fifth, CDP-diacylglycerol--glycerol-3-phosphate 3-phosphatidyltransferase synthesizes phosphatidylglycerophosphate (PGP). Sixth, phosphatidylglycerophosphatase and protein-tyrosine phosphatase dephosphorylates PGP to form phosphatidylglycerol (PG). Last, cardiolipin synthase catalyzes the synthesis of cardiolipin by transferring a phosphatidyl group from a second CDP-diacylglycerol to PG. It requires a divalent metal cation cofactor.

## References
PMID 3027100, PMID 3755721, PMID 3015943, PMID 1721057, PMID 16682971, PMID 16141072